One subsystem of BU (cumbof/muODE), a genome-scale metabolic model of an organism or community that the file does not name: 7 reactions and 2 genes.

reaction | equation | compartment | EC | gene rule | PMID
L-Aspartate:2-oxoglutarate aminotransferase | 2-Oxoglutarate + L-Aspartate <=> L-Glutamate + Oxaloacetate | cytosol | 2.6.1.1, 2.6.1.57, 2.6.1.27 | CP102263_1_2153 or CP102263_1_382 | -
L-Phenylalanine:2-oxoglutarate aminotransferase | 2-Oxoglutarate + L-Phenylalanine <=> L-Glutamate + Phenylpyruvate | cytosol | 2.6.1.1, 2.6.1.57, 2.6.1.27 | CP102263_1_2153 or CP102263_1_382 | -
L-Tyrosine:2-oxoglutarate aminotransferase | 2-Oxoglutarate + L-Tyrosine <=> L-Glutamate + p-hydroxyphenylpyruvate | cytosol | 2.6.1.1, 2.6.1.57, 2.6.1.27 | CP102263_1_2153 or CP102263_1_382 | -
L-Cysteine:2-oxoglutarate aminotransferase | 2-Oxoglutarate + L-Cysteine <=> L-Glutamate + Mercaptopyruvate | cytosol | 2.6.1.1, 2.6.1.57, 2.6.1.27 | CP102263_1_2153 or CP102263_1_382 | -
L-Cysteate:2-oxoglutarate aminotransferase | 2-Oxoglutarate + L-Cysteate <=> L-Glutamate + 3-Sulfopyruvate | cytosol | 2.6.1.1, 2.6.1.57, 2.6.1.27 | CP102263_1_2153 or CP102263_1_382 | -
3-Sulfino-L-alanine:2-oxoglutarate aminotransferase | 2-Oxoglutarate + 3-Sulfinoalanine <=> L-Glutamate + 3-Sulfinopyruvate | cytosol | 2.6.1.1, 2.6.1.57, 2.6.1.27 | CP102263_1_2153 or CP102263_1_382 | -
L-erythro-4-Hydroxyglutamate:2-oxoglutarate aminotransferase | 2-Oxoglutarate + (2S,4R)-2-amino-4-hydroxypentanedioate <=> L-Glutamate + (2R)-2-hydroxy-4-oxopentanedioate | cytosol | 2.6.1.1, 2.6.1.57, 2.6.1.27 | CP102263_1_2153 or CP102263_1_382 | -

Subsystem: L-aspartate biosynthesis